Alternate Carbon Metabolism in an organism or community that the file does not name
Subsystem of bg11-EX_photon_e:478.046-treatment_10h_45Context_Model (extrevaro/e-merlin), a genome-scale metabolic model of an organism or community that the file does not name. It holds 14 reactions and 16 genes.
The model file names no subsystems; reactions are grouped by the subsystem or pathway that their identifiers have in BiGG, VMH, KEGG or MetaCyc, so a group may be only a fragment of its pathway.

- H+ + NADH + D-Glyceraldehyde <-> NAD+ + Glycerol in the cytosol. Alcohol dehydrogenase (glycerol) (EC 1.1.1.21, 1.1.1.72), encoded by SGL_RS04900.
- NAD+ + Glycerol -> H+ + NADH + Dihydroxyacetone in the cytosol. Glycerol dehydrogenase (EC 1.1.1.6), encoded by SGL_RS11025.
- ATP C10H12N5O13P3 + Glycerol -> ADP C10H12N5O10P2 + H+ + Glycerol 3-phosphate in the cytosol. Glycerol kinase (EC 2.7.1.30), encoded by SGL_RS11095.
- H2O + NAD+ + Acetaldehyde <-> 2 H+ + NADH + Acetate in the cytosol. Aldehyde dehydrogenase (acetaldehyde, NAD) (EC 1.2.1.3, 1.2.1.5), encoded by SGL_RS15360.
- ATP C10H12N5O13P3 + D-Fructose -> ADP C10H12N5O10P2 + H+ + D-Fructose 6-phosphate in the cytosol. Hexokinase (D-fructose:ATP) (EC 2.7.1.1, 2.7.1.4), encoded by SGL_RS06955.
- D-Mannose 6-phosphate <-> D-Fructose 6-phosphate in the cytosol. Mannose-6-phosphate isomerase (EC 5.3.1.8), encoded by SGL_RS14110.
- H+ + NADH + Hydroxypyruvate -> NAD+ + (R)-Glycerate in the cytosol. Hydroxypyruvate reductase (NADH) (EC 1.1.1.26, 1.1.1.29, 1.1.1.81), encoded by SGL_RS08600 or SGL_RS17385.
- H+ + NADH + 2-Hydroxy-3-oxopropanoate <-> NAD+ + (R)-Glycerate in the cytosol. Tartronate semialdehyde reductase (EC 1.1.1, 1.1.1.60), encoded by SGL_RS13640.
- H+ + NADH + L-Lactaldehyde <-> NAD+ + (S)-Propane-1,2-diol in the cytosol. Lacaldehyde reductase (S-propane-1,2-diol forming) (EC 1.1.1.77), encoded by SGL_RS15360.
- Alpha-D-Ribose 1-phosphate <-> Alpha-D-Ribose 5-phosphate in the cytosol. Phosphopentomutase (EC 5.4.2, 5.4.2.2, 5.4.2.7), encoded by SGL_RS07655.
- H2O + L-Arginine -> Ammonium + L-Citrulline in the cytosol. Arginine deiminase (EC 3.5.3.6), encoded by SGL_RS17085.
- D-Glucose 1-phosphate <-> D-Glucose 6-phosphate in the cytosol. Phosphoglucomutase (EC 5.4.2.2, 5.4.2.5, 5.4.2.8), encoded by SGL_RS17740.
- H2O + 2-Phosphoglycolate -> Phosphate + Glycolate C2H3O3 in the cytosol. Phosphoglycolate phosphatase (EC 3.1.3.18), encoded by SGL_RS04365 or SGL_RS06975 or SGL_RS18055.
- UDPglucose <-> UDPgalactose in the cytosol. UDPglucose 4-epimerase (EC 5.1.3.2), encoded by SGL_RS08980.

Genes: SGL_RS04900, SGL_RS15360, SGL_RS11025, SGL_RS11095, SGL_RS06955, SGL_RS08600, SGL_RS17385, SGL_RS14110, SGL_RS07655, SGL_RS17085, SGL_RS17740, SGL_RS13640, SGL_RS04365, SGL_RS06975, SGL_RS18055, SGL_RS08980